Pentose phosphate pathway in Peptoniphilus harei ACS-146-V-Sch2b
Subsystem of AGORA 1.03 Peptoniphilus harei ACS-146-V-Sch2b, a genome-scale metabolic model of Peptoniphilus harei ACS-146-V-Sch2b. It holds 10 reactions and 8 genes.

reaction | equation | compartment | EC | gene rule | PMID
DRPAr: 2-Deoxy-D-ribose-5-phosphate acetaldehyde-lyase | 2-deoxy-D-ribose 5-phosphate(2-) ⇌ acetaldehyde + Glyceraldehyde 3-phosphate | cytosol | - | g.3675.peg.1071 | -
TALA: Transaldolase | Glyceraldehyde 3-phosphate + Sedoheptulose 7-phosphate ⇌ D-Erythrose 4-phosphate + D-Fructose 6-phosphate | cytosol | 2.2.1.2 | 908338.3.peg.759 | -
FBA3: Sedoheptulose 1,7-bisphosphate D-glyceraldehyde-3-phosphate-lyase | Sedoheptulose 1,7-bisphosphate ⇌ Dihydroxyacetone phosphate + D-Erythrose 4-phosphate | cytosol | 4.1.2, 4.1.2.13 | g.3675.peg.893 | -
TKT2: Transketolase | D-Erythrose 4-phosphate + D-xylulose 5-phosphate(2-) ⇌ D-Fructose 6-phosphate + Glyceraldehyde 3-phosphate | cytosol | 2.2.1.1 | 908338.3.peg.1103 | -
TKT1: Transketolase | alpha-D-Ribose 5-phosphate + D-xylulose 5-phosphate(2-) ⇌ Glyceraldehyde 3-phosphate + Sedoheptulose 7-phosphate | cytosol | 2.2.1.1 | 908338.3.peg.1103 | -
PFK_3: ATPSedoheptulose 7-phosphate 1-phosphotransferase | ATP + Sedoheptulose 7-phosphate → ADP + H+ + Sedoheptulose 1,7-bisphosphate | cytosol | 2.7.1, 2.7.1.11 | g.3675.peg.1390 | -
PPM: Phosphopentomutase | alpha-D-Ribose 1-phosphate ⇌ alpha-D-Ribose 5-phosphate | cytosol | 5.4.2, 5.4.2.2, 5.4.2.7 | - | -
PRPPS: Phosphoribosylpyrophosphate Synthetase | ATP + alpha-D-Ribose 5-phosphate ⇌ AMP + H+ + 5-Phospho-alpha-D-ribose 1-diphosphate | cytosol | 2.7.6.1 | g.3675.peg.1491 | -
RPI: Ribose-5-Phosphate Isomerase | alpha-D-Ribose 5-phosphate ⇌ D-ribulose 5-phosphate(2-) | cytosol | 5.3.1.6 | 908338.3.peg.1230 | -
RPE: Ribulose 5-Phosphate 3-Epimerase | D-ribulose 5-phosphate(2-) ⇌ D-xylulose 5-phosphate(2-) | cytosol | 5.1.3.1 | g.3675.peg.1284 | -